R_bromii_L263 (cumbof/muODE): D-galactose degradation I (Leloir pathway)
Organism: an organism or community that the file does not name
9 reactions and 3 genes.

reaction | equation | compartment | EC | gene rule | PMID
UDPglucose 4-epimerase | UDP-glucose <=> UDP-galactose | cytosol | 5.1.3.2 | NZ_DS480324_1_134 | -
UDPglucose:alpha-D-galactose-1-phosphate uridylyltransferase | UDP-glucose + D-Galactose 1-phosphate <=> UDP-galactose + Glucose-1-phosphate | cytosol | 2.7.7.12 | NZ_DS480318_1_13 | -
alpha-D-Glucose 1-phosphate 1,6-phosphomutase | Glucose-1-phosphate <=> D-glucose-6-phosphate | cytosol | 5.4.2.2 | NZ_DS480311_1_42 | -
alpha-D-glucose 1,6-phosphomutase | Glucose-1-phosphate <=> beta-D-Glucose 6-phosphate | cytosol | 5.4.2.2 | NZ_DS480311_1_42 | -
UDP-N-acetyl-D-glucosamine 4-epimerase | UDP-N-acetylglucosamine <=> UDP-N-acetyl-D-galactosamine | cytosol | 5.1.3.7 | NZ_DS480324_1_134 | -
D-Ribose 1,5-phosphomutase | Ribose 1-phosphate <=> ribose-5-phosphate | cytosol | 5.4.2.2 | NZ_DS480311_1_42 | -
dTDPglucose 4-epimerase | dTDPglucose <=> dTDP-galactose | cytosol | 5.1.3.2 | NZ_DS480324_1_134 | -
alpha-D-Hexose 1-phosphate 1,6-phosphomutase | alpha-D-Hexose 1-phosphate <=> alpha-D-Hexose 6-phosphate | cytosol | 5.4.2.2 | NZ_DS480311_1_42 | -
D-Ribose 1,5-phosphomutase | Ribose 1-phosphate <=> alpha-D-Ribose 5-phosphate | cytosol | 5.4.2.2 | NZ_DS480311_1_42 | -

Genes: NZ_DS480324_1_134, NZ_DS480318_1_13, NZ_DS480311_1_42